Porphyrin and chlorophyll metabolism in Moraxella catarrhalis (strain RH4)
Subsystem of Path2Models BMID000000141520, a genome-scale metabolic model of Moraxella catarrhalis (strain RH4). It holds 24 reactions and 25 genes.
The model assigns no subsystems; reactions are grouped by the KEGG pathway of their KEGG reaction, so a group may be only a fragment of its pathway. Arrows are two-way because the pipeline did not curate directions.

1. protoheme ferro-lyase (protoporphyrin-forming) (MNXR55401_i), EC 4.99.1.1
   2 H(+) + heme b ⇌ Fe(2+) + Protoporphyrin  (intracellular)
   Genes: MCR_0325 or MetaCyc_GHBK_340_MONOMER or MetaCyc_GHBK_619_MONOMER

2. S-Adenosyl-L-methionine:uroporphyrin-III C-methyltransferase (MNXR55914_i), EC 4.99.1.4
   H(+) + 2 H(+) + siroheme ⇌ Fe(2+) + sirohydrochlorin  (intracellular)
   Genes: MCR_1132

3. S-Adenosyl-L-methionine:uroporphyrin-III C-methyltransferase (MNXR32398_i), EC 1.3.1.76, 2.1.1.107
   H(+) + NADH(2-) + sirohydrochlorin ⇌ NAD(+) + dihydrosirohydrochlorin  (intracellular)
   Genes: MCR_1132

4. S-adenosyl-L-methionine:uroporphyrin-III C-methyltransferase (MNXR32574_i), EC 2.1.1.107
   H(+) + 2 S-adenosyl-L-homocysteine + dihydrosirohydrochlorin ⇌ 2 S-adenosyl-L-methionine + uroporphyrinogen III(8-)  (intracellular)
   Genes: MCR_1132

5. coproporphyrinogen-III:S-adenosyl-L-methionine oxidoreductase(decarboxylating) (MNXR1273_i), EC 1.3.99.22
   2 CO(2) + 2 5'-deoxyadenosine + protoporphyrinogen(2-) + 2 L-methionine zwitterion ⇌ 2 S-adenosyl-L-methionine + coproporphyrinogen III(4-)  (intracellular)
   Genes: MCR_0994 or MCR_1605 or MCR_1415 or MetaCyc_GHBK_1018_MONOMER or MetaCyc_GHBK_1648_MONOMER

6. S-adenosyl-L-methionine:magnesium-protoporphyrin-IX O-methyltransferase (MNXR51131_i), EC 2.1.1.11
   S-adenosyl-L-homocysteine + magnesium-protoporphyrin IX 13-monomethyl ester ⇌ S-adenosyl-L-methionine + Mg-protoporphyrin  (intracellular)
   Genes: MetaCyc_GHBK_1400_MONOMER

7. Magnesium-protoporphyrin IX chelatase (MNXR55730_i), EC 6.6.1.1
   H2O + ATP + Mg(2+) + Protoporphyrin ⇌ 3 H(+) + ADP + phosphate + Mg-protoporphyrin  (intracellular)

8. Coproporphyrinogen:oxygen oxidoreductase(decarboxylating) (MNXR1272_i), EC 1.3.3.3
   2 H(+) + dioxygen + coproporphyrinogen III(4-) ⇌ 2 CO(2) + 2 H2O + protoporphyrinogen(2-)  (intracellular)
   Genes: MCR_1415 or MCR_0994 or MCR_1605 or MetaCyc_GHBK_1450_MONOMER

9. Uroporphyrinogen-III carboxy-lyase (MNXR5288_i), EC 4.1.1.37
   4 H(+) + uroporphyrinogen III(8-) ⇌ 4 CO(2) + coproporphyrinogen III(4-)  (intracellular)
   Genes: MCR_1219 or MetaCyc_GHBK_1246_MONOMER

10. Uroporphyrinogen I carboxy-lyase (MNXR5289_i), EC 4.1.1.37
   4 H(+) + uroporphyrinogen I ⇌ 4 CO(2) + coproporphyrinogen I  (intracellular)
   Genes: MCR_1219 or MetaCyc_GHBK_1246_MONOMER

11. protoporphyrinogen-IX:oxygen oxidoreductase (MNXR56673_i), EC 1.3.3.4
   3 hydrogen peroxide + Protoporphyrin ⇌ protoporphyrinogen(2-) + 3 dioxygen  (intracellular)

12. magnesium-protoporphyrin-IX 13-monomethyl ester,NADPH:oxygen oxidoreductase (hydroxylating) (MNXR51738_i), EC 1.14.13.81
   H2O + NADP(+) + 131-hydroxy-magnesium-protoporphyrin IX 13-monomethyl ester ⇌ H(+) + dioxygen + NADPH + magnesium-protoporphyrin IX 13-monomethyl ester  (intracellular)

13. magnesium-protoporphyrin-IX 13-monomethyl ester,NADPH:oxygen oxidoreductase (hydroxylating) (MNXR37660_i), EC 1.14.13.81
   2 H2O + NADP(+) + 131-oxo-magnesium-protoporphyrin IX 13-monomethyl ester ⇌ H(+) + dioxygen + NADPH + 131-hydroxy-magnesium-protoporphyrin IX 13-monomethyl ester  (intracellular)

14. magnesium-protoporphyrin-IX 13-monomethyl ester,NADPH:oxygen oxidoreductase (hydroxylating) (MNXR37661_i), EC 1.14.13.81
   2 H2O + NADP(+) + divinyl protochlorophyllide a ⇌ H(+) + dioxygen + NADPH + 131-oxo-magnesium-protoporphyrin IX 13-monomethyl ester  (intracellular)

15. Hydroxymethylbilane hydro-lyase(cyclizing) (MNXR5287_i), EC 4.2.1.75
   H2O + uroporphyrinogen III(8-) ⇌ preuroporphyrinogen(8-)  (intracellular)
   Genes: MCR_0019

16. porphobilinogen:(4-[2-carboxyethyl]-3-[carboxymethyl]pyrrol-2-yl)methyltransferase (hydrolysing) (MNXR2980_i), EC 2.5.1.61, 4.2.1.24, 4.3.1.8
   H2O + 4 porphobilinogen(1-) ⇌ 4 NH4(+) + preuroporphyrinogen(8-)  (intracellular)
   Genes: MCR_0018

17. 5-aminolevulinate hydro-lyase (adding 5-aminolevulinate and cyclizing; porphobilinogen-forming) (MNXR4380_i), EC 4.2.1.24
   H(+) + 2 H2O + porphobilinogen(1-) ⇌ 2 5-aminolevulinate  (intracellular)
   Genes: MCR_0456 or MetaCyc_GHBK_472_MONOMER

18. (S)-4-Amino-5-oxopentanoate 4,5-aminomutase (MNXR2422_i), EC 5.4.3.8
   5-aminolevulinate ⇌ (S)-4-amino-5-oxopentanoic acid zwitterion  (intracellular)
   Genes: MCR_0212 or MetaCyc_GHBK_216_MONOMER

19. L-glutamate-semialdehyde: NADP+ oxidoreductase(L-glutamyl-tRNA(Glu)-forming) (MNXR48203_i), EC 1.2.1.70
   H(+) + NADPH + L-glutamyl-tRNA(Glu) ⇌ (S)-4-amino-5-oxopentanoic acid zwitterion + NADP(+) + tRNA(Glu)  (intracellular)
   Genes: MCR_0188 or MetaCyc_GHBK_192_MONOMER

20. Chlorophyllide-a:NADP+ 7,8-oxidoreductase (MNXR38018_i), EC 1.3.1.33
   H(+) + NADPH + monovinyl protochlorophyllide a ⇌ NADP(+) + chlorophyllide a  (intracellular)

21. ATP-dependent ferredoxin:protochlorophyllide-a 7,8-oxidoreductase (MNXR60060_i), EC 1.3.7.7
   reduced ferredoxin + 2 ATP + chlorophyllide a ⇌ oxidized ferredoxin + 2 ADP + 2 phosphate + monovinyl protochlorophyllide a  (intracellular)

22. chlorophyllide-a:NADP+ oxidoreductase (MNXR38021_i), EC 1.3.1.33, 1.3.1.75
   H(+) + NADPH + divinyl protochlorophyllide a ⇌ NADP(+) + monovinyl protochlorophyllide a  (intracellular)

23. L-glutamate:tRNA(Glu) ligase (AMP-forming) (MNXR48752_i), EC 6.1.1.17, 6.1.1.24
   ATP + L-glutamate + tRNA(Glu) ⇌ diphosphate(3-) + AMP + L-glutamyl-tRNA(Glu)  (intracellular)
   Genes: MCR_1779 or MetaCyc_GHBK_382_MONOMER or MetaCyc_GHBK_1834_MONOMER

24. R05224 (MNXR36169_i), EC 6.3.5.9
   2 H2O + 2 ATP + 2 L-glutamine zwitterion + hydrogenobyrinate ⇌ 2 H(+) + 2 ADP + 2 L-glutamate + 2 phosphate + hydrogenobyrinate a,c-diamide  (intracellular)
   Genes: MetaCyc_GHBK_1316_MONOMER